Propanoate metabolism in Campylobacter fetus subsp. fetus 82-40
Subsystem of 360106.6 (emmamglass/PATHGENN), a genome-scale metabolic model of Campylobacter fetus subsp. fetus 82-40. It holds 5 reactions and 6 genes.
The model file names no subsystems; reactions are grouped by the subsystem or pathway that their identifiers have in BiGG, VMH, KEGG or MetaCyc, so a group may be only a fragment of its pathway.
The model names genes by KEGG entries, such as cff:CFF8240_0813. These are probably homologs, not this organism's own genes.

1. PTAALT-RXN (rxn28107_c), EC 2.3.1.-, 2.3.1.222, 2.3.1.8
   Propionyl-CoA + Phosphate <=> Propionyl phosphate + CoA  (cytosol)
   Genes: cff:CFF8240_0813

2. ATP:propanoate phosphotransferase (rxn28091_c), EC 2.7.2.1, 2.7.2.15
   Propionate + ATP <=> ADP + Propionyl phosphate  (cytosol)
   Genes: cff:CFF8240_0812

3. 2-Methylisocitrate Dehydratase (rxn33789_c), EC 4.2.1.99
   cis-2-Methylaconitate + H2O <=> Methylisocitrate  (cytosol)
   Genes: cff:CFF8240_0997

4. R02528 (rxn26078_c), EC 1.1.1.-
   2-Oxopropanal + NADPH + H+ <=> Acetol + NADP  (cytosol)
   Genes: cff:CFF8240_0223 or cft:CFF04554_1313

5. 1-Aminocyclopropane-1-Carboxylate Deaminase (rxn33042_c), EC 3.5.99.7, 4.1.99.4-
   1-Aminocyclopropane-1-carboxylate + H2O <=> NH3 + 2-Oxobutyrate  (cytosol)
   Genes: cff:CFF8240_0518